119856.8 (emmamglass/Bacterial_Pathogens_GENRE_Database): Glycine, serine and threonine metabolism
Organism: Francisella tularensis subsp. tularensis
22 reactions and 27 genes.
The model file names no subsystems; reactions are grouped by the subsystem or pathway that their identifiers have in BiGG, VMH, KEGG or MetaCyc, so a group may be only a fragment of its pathway.
The model names genes by KEGG entries, such as ftd:AS84_1574. These are probably homologs, not this organism's own genes.

1. 3Php Transaminase, EC 2.6.1.52
   phosphoserine + 2-Oxoglutarate <=> 3-Phosphonooxypyruvate + L-Glutamate  (cytosol)
   Genes: ftd:AS84_1574

2. Phosphoglycerate Dehydrogenase, EC 1.1.1.95
   NAD + 3-Phosphoglycerate <=> NADH + H+ + 3-Phosphonooxypyruvate  (cytosol)
   Genes: ftn:FTN_1249

3. ATP:L-homoserine O-phosphotransferase, EC 2.7.1.39
   L-Homoserine + ATP => O-Phospho-L-homoserine + ADP + H+  (cytosol)
   Genes: ftd:AS84_161

4. O-Phospho-L-homoserine phospho-lyase (adding water), EC 4.2.3.1, 4.2.99.2
   H2O + O-Phospho-L-homoserine => Phosphate + L-Threonine  (cytosol)
   Genes: ftn:FTN_1044 or ftd:AS84_160

5. L-Threonine:NAD+ oxidoreductase, EC 1.1.1.103
   NAD + L-Threonine <=> NADH + H+ + L-2-Amino-acetoacetate  (cytosol)
   Genes: ftd:AS84_51

6. Acetyl-Coa:Glycine C-Acetyltransferase, EC 2.3.1.29
   Acetyl-CoA + Glycine <=> L-2-Amino-acetoacetate + CoA  (cytosol)
   Genes: ftd:AS84_50

7. Homoserine Dehydrogenase, EC 1.1.1.3
   NAD + L-Homoserine <=> NADH + H+ + L-Aspartate4-semialdehyde  (cytosol)
   Genes: fty:CH70_1541

8. Aspartate-Semialdehyde Dehydrogenase, EC 1.2.1.11
   4-Phospho-L-aspartate + NADPH + H+ <=> L-Aspartate4-semialdehyde + NADP + Phosphate  (cytosol)
   Genes: kci:CKCE_0405 or ftd:AS84_163

9. Homoserine Dehydrogenase, EC 1.1.1.3
   NADP + L-Homoserine <=> NADPH + H+ + L-Aspartate4-semialdehyde  (cytosol)
   Genes: fty:CH70_1541

10. Aspartate Kinase, EC 2.7.2.4
   ATP + L-Aspartate <=> ADP + 4-Phospho-L-aspartate  (cytosol)
   Genes: fty:CH70_1541 or ftd:AS84_757

11. Creatine amidinohydrolase, EC 3.5.3.3
   Creatine + H2O => Urea + Sarcosine  (cytosol)
   Genes: dva:DAD186_08130

12. N2-acetyl-L-2,4-diaminobutanoate amidohydrolase, EC 3.5.1.-, 3.5.1.125
   (2S)-2-acetamido-4-aminobutanoate + H2O <=> L-2,4-Diaminobutyrate + Acetate  (cytosol)
   Genes: thin:CRN91_04520

13. L-O-Phosphoserine phosphohydrolase, EC 3.1.3.3
   H2O + phosphoserine => Phosphate + L-Serine  (cytosol)
   Genes: ftd:AS84_1799

14. L-Serine Ammonia-Lyase, EC 4.2.1.13, 4.3.1.17, 4.3.1.19
   L-Serine => NH3 + Pyruvate  (cytosol)
   Genes: ftd:AS84_1792

15. Cdp-Diacylglycerol:L-Serine 3-Phosphatidyltransferase, EC 2.7.8.8
   CDP-diacylglycerol + L-Serine <=> CMP + H+ + ps_BS  (cytosol)
   Genes: ftl:FTL_0329

16. Tryptophan Synthase, EC 4.2.1.20
   L-Serine + Indoleglycerol phosphate <=> H2O + L-Tryptophan + Glyceraldehyde3-phosphate  (cytosol)
   Genes: ftd:AS84_747 or ftd:AS84_748

17. L-Serine Hydro-Lyase (Adding Hydrogen Sulfide, L-Cysteine-Forming), EC 4.2.1.22
   H2S + L-Serine + H+ <=> H2O + L-Cysteine  (cytosol)
   Genes: ftl:FTL_1174

18. CYSTATHIONINE-BETA-SYNTHASE-RXN, EC 4.2.1.22
   Homocysteine + L-Serine <=> (2R)-2-azaniumyl-4-{[(2R)-2-azaniumyl-2-carboxylatoethyl]sulfanyl}butanoate + H2O  (cytosol)
   Genes: ftl:FTL_1174

19. 5,10-Methylenetetrahydrofolate:glycine hydroxymethyltransferase, EC 2.1.2.1
   L-Serine + Tetrahydrofolate <=> H2O + Glycine + 5-10-Methylenetetrahydrofolate  (cytosol)
   Genes: aji:C0Z10_10315 or fty:CH70_669

20. Glycine-Cleavage Complex (Lipoylprotein), Mitochondrial, EC 1.4.4.2
   Glycine + H+ + Lipoylprotein <=> CO2 + S-Aminomethyldihydrolipoylprotein  (cytosol)
   Genes: fty:CH70_1556 or ftd:AS84_176

21. S-Aminomethyldihydrolipoylprotein:(6S)-Tetrahydrofolate Aminomethyltransferase (Ammonia-Forming), EC 2.1.2.10
   S-Aminomethyldihydrolipoylprotein + Tetrahydrofolate <=> NH3 + 5-10-Methylenetetrahydrofolate + Dihydrolipolprotein  (cytosol)
   Genes: bsed:DN745_17140 or ftd:AS84_179

22. dihydrolipoylprotein:NAD+ oxidoreductase, EC 1.8.1.4
   Dihydrolipolprotein + NAD <=> Lipoylprotein + NADH + H+  (cytosol)
   Genes: ftd:AS84_1013 or strs:SSAL8618_03795

Genes: ftd:AS84_1013, strs:SSAL8618_03795, ftd:AS84_1792, ftl:FTL_0329, ftd:AS84_747, ftd:AS84_748, ftd:AS84_1574, kci:CKCE_0405, ftd:AS84_163, ftd:AS84_161, fty:CH70_1541, ftd:AS84_757, ftl:FTL_1174, ftn:FTN_1044, ftd:AS84_160, bsed:DN745_17140, ftd:AS84_179, aji:C0Z10_10315, fty:CH70_669, dva:DAD186_08130, fty:CH70_1556, ftd:AS84_176, ftd:AS84_50, ftn:FTN_1249, ftd:AS84_51, thin:CRN91_04520, ftd:AS84_1799